SRR9222209.asm1 (Gibbons-Lab/2021_microbiome_course_data): Anaplerotic Reactions
Organism: an organism or community that the file does not name
4 reactions and 5 genes.
The model file names no subsystems; reactions are grouped by the subsystem or pathway that their identifiers have in BiGG, VMH, KEGG or MetaCyc, so a group may be only a fragment of its pathway.

- L-Malate + Nicotinamide adenine dinucleotide => CO2 + Nicotinamide adenine dinucleotide - reduced + Pyruvate in the cytosol. Malic enzyme (NAD) (EC 1.1.1.38, 1.1.1.39), encoded by k141_50_3 or k141_94_3. Rhea 12653, 12654; KEGG R00214; MetaNetX MNXR101446.
- L-Malate + Nicotinamide adenine dinucleotide phosphate => CO2 + Nicotinamide adenine dinucleotide phosphate - reduced + Pyruvate in the cytosol. Malic enzyme (NADP) (EC 1.1.1.40), encoded by k141_94_3. Rhea 18253, 18254; KEGG R00216; MetaNetX MNXR101443.
- H2O + Diphosphate => H+ + 2 Phosphate in the cytosol. Inorganic diphosphatase (EC 3.6.1.1), encoded by k141_44_22 or k141_9_51. Rhea 24576, 24577; KEGG R00004; MetaNetX MNXR100808.
- ATP + Oxaloacetate => ADP + CO2 + Phosphoenolpyruvate in the cytosol. Phosphoenolpyruvate carboxykinase (EC 4.1.1.49), encoded by k141_127_34. Rhea 18617, 18618; KEGG R00341; MetaNetX MNXR103099.